Prevotella_pallens_ATCC_700821 (opencobra/cobratoolbox): genome-scale metabolic model of Prevotella pallens ATCC 700821
File Prevotella_pallens_ATCC_700821.mat in the GitHub repository opencobra/cobratoolbox.
Stefania Magnusdottir, Almut Heinken, Laura Kutt, Dmitry Ravcheev, Eugen Bauer, Ines Thiele

The model has 974 reactions, 940 metabolites and 504 genes. Metabolites by compartment: cytosol 845, extracellular space 95.

Subsystems (reactions, genes):
- Exchange/demand reaction: 104, 109
- Fatty acid synthesis: 102, 5
- Transport, extracellular: 100, 23
- Glycerophospholipid metabolism: 91, 11
- Nucleotide interconversion: 64, 27
- Cell wall biosynthesis: 37, 16
- Lipopolysaccharide biosynthesis: 30, 11
- Folate metabolism: 29, 21
- Glycolysis/gluconeogenesis: 25, 28
- NAD metabolism: 20, 17
- Peptide metabolism: 18, 3
- Ubiquinone and other terpenoid-quinone biosynthesis: 15, 9
- Vitamin B2 metabolism: 15, 15
- Terpenoid backbone biosynthesis: 15, 10
- Fatty acid oxidation: 14, 7
- Glycine, serine, alanine and threonine metabolism: 14, 19
- Pyrimidine synthesis: 14, 16
- Citric acid cycle: 13, 19
- Arginine and Proline Metabolism: 12, 7
- Vitamin B6 metabolism: 12, 9
- Pyrimidine catabolism: 12, 11
- Purine synthesis: 11, 10
- CoA synthesis: 10, 9
- Purine catabolism: 10, 10
- Vitamin B12 metabolism: 10, 6
- Methionine and cysteine metabolism: 10, 5
- Pentose phosphate pathway: 10, 11
- Fructose and mannose metabolism: 10, 13
- Aminosugar metabolism: 9, 10
- Tryptophan metabolism: 9, 4
- Propanoate metabolism: 8, 9
- Pyruvate metabolism: 8, 11
- Starch and sucrose metabolism: 8, 4
- Phenylalanine metabolism: 8, 8
- Valine, leucine, and isoleucine metabolism: 8, 2
- Thiamine metabolism: 7, 9
- Pentose and glucuronate interconversions: 6, 7
- Energy metabolism: 6, 22
- Glutamate metabolism: 6, 6
- Alanine and aspartate metabolism: 5, 6
- Lysine metabolism: 4, 1
- Nucleotide salvage pathway: 4, 3
- Galactose metabolism: 4, 4
- Cholesterol metabolism: 4, 3
- Histidine metabolism: 4, 4
- Glyoxylate and dicarboxylate metabolism: 4, 6
- Nucleotide sugar metabolism: 3, 5
- Ascorbate and aldarate metabolism: 2, 4
- Aminobenzoate degradation: 2, 2
- beta-Alanine metabolism: 2, 2
- Glutathione metabolism: 2, 3
- Urea cycle: 2, 1
- Miscellaneous: 2, 0
- Others: 2, 2
- Plant polysaccharide degradation: 2, 2
- Tyrosine metabolism: 1, 1
- Biotin metabolism: 1, 1
- Butanoate metabolism: 1, 1
- Benzoate degradation: 1, 1
- tRNA Charging: 1, 1
- Tetrahydrobiopterin metabolism: 1, 1
- Squalene and cholesterol synthesis: 1, 1
- Inositol phosphate metabolism: 1, 1
- Oxidative phosphorylation: 1, 0
- Heme synthesis: 1, 1
- Vitamin A metabolism: 1, 1
- ROS detoxification: 1, 2
- Sulfur metabolism: 1, 1
- Unassigned: 1, 2
- Bile acid synthesis: 1, 1
- Reactions with no subsystem: 1, 0

Biomass reaction biomass250: 35.5403 Water + 0.21909 L-glutamate(1-) + 40.1102 ATP + 0.0030965 2-Demethylmenaquinone 8 + 0.0030965 acyl carrier protein + 0.0030965 Coenzyme A + 0.0030965 Nicotinamide adenine dinucleotide + 0.0030965 Nicotinamide adenine dinucleotide phosphate + 0.13541 GTP + 0.21909 L-glutamine + 0.020041 dTTP + 0.084104 CTP + 0.020041 dATP + 0.012005 dCTP + 0.012005 dGTP + 0.0030965 Adenosylcobalamin + 0.20083 L-aspartate(1-) + 0.0030965 10-Formyltetrahydrofolate + 0.0030965 5,6,7,8-Tetrahydrofolate + 0.42793 L-alanine + 0.50987 Glycine + 0.079264 L-histidine + 0.37539 L-leucine + 0.21107 L-threonine + 0.0030965 S-Adenosyl-L-methionine + 0.0030965 Menaquinone 8 + 0.076146 L-cysteine + 0.2467 L-argininium(1+) + 0.20083 L-asparagine + 0.0030965 calcium(2+) + 0.0030965 potassium + 0.010648 Phosphatidylglycerol (dioctadecanoyl, n-C18:0) + 0.010648 cardiolipin (tetraoctadecanoyl, n-C18:0) + 0.010648 Phosphatidylglycerol (14-methyl-hexadecanoyl, anteiso-C17) + 0.010648 cardiolipin (14-methyl-hexadecanoyl, anteiso-C17) + 0.010648 Phosphatidylglycerol (15-methyl-hexadecanoyl, iso-C17) + 0.010648 cardiolipin (15-methyl-hexadecanoyl, iso-C17) + 0.1278 L-methionine + 0.090832 UTP + 0.17946 L-serine + 0.0030965 Ubiquinone-8 + 0.0030965 Co2+ + 0.0030965 Cu2+ + 0.0030965 Fe2+ + 0.0030965 Fe3+ + 0.0030965 Riboflavin + 0.0030965 Flavin adenine dinucleotide oxidized + 0.0030965 Reduced glutathione + 0.15452 L-phenylalanine + 0.18435 L-proline + 0.12068 L-tyrosine + 0.0030965 Protoheme + 0.025011 core oligosaccharide lipid A + 0.2418 L-isoleucine + 0.28544 L-lysinium(1+) + 0.0030965 magnesium + 0.0030965 Mn2+ + 0.0030965 Pyridoxal 5'-phosphate + 0.025011 Undecaprenyl diphosphate + 0.025011 Peptidoglycan polymer (n subunits) + 0.010648 phosphatidylethanolamine (dioctadecanoyl, n-C18:0) + 0.010648 Phosphatidylethanolamine (14-methyl-hexadecanoyl, anteiso-C17) + 0.010648 Phosphatidylethanolamine (15-methyl-hexadecanoyl, iso-C17) + 0.0030965 Putrescine + 0.0030965 Siroheme + 0.0030965 sulfate + 0.0030965 Spermidine + 0.0030965 Thiamine diphosphate + 0.047202 L-tryptophan + 0.35223 L-valine + 0.0030965 Zinc + DNA replication + Protein biosynthesis + 0.0030965 5-Methyltetrahydrofolate + 0.0030965 Chloride + RNA transcription => 40 proton + 40 ADP + 39.9969 hydrogenphosphate + 0.48461 Diphosphate + 0.0030965 apoprotein + 0.0030965 Cobinamide + Produced biomass + 0.0030965 5,6-Dimethylbenzimidazole + 0.025011 Peptidoglycan polymer (n-1 subunits)